Skeletal Muscle ['T1(81439)'] (ACabbia/tissueModels-distance): Tryptophan metabolism
Organism: an organism or community that the file does not name
9 reactions and 16 genes.
The model file names no subsystems; reactions are grouped by the subsystem or pathway that their identifiers have in BiGG, VMH, KEGG or MetaCyc, so a group may be only a fragment of its pathway.

1. 5-Hydroxyindoleacetaldehyde:oxygen oxidoreductase (5HOXINDACTO2OX), EC 1.2.3.1
   (5-hydroxyindol-3-yl)acetaldehyde + H2O + dioxygen → (5-hydroxyindol-3-yl)acetic acid + hydrogen peroxide + H+  (cytoplasm)
   Genes: HGNC:553

2. glutaryl-CoA dehydrogenase (mitochondria) (GLUTCOADHm), EC 1.3.8.6, 1.3.99.7
   FAD + glutaryl-CoA(5-) + H+ → crotonoyl-CoA(4-) + CO2 + FADH2(2-)  (mitochondrion)
   Genes: HGNC:4189

3. 3-hydroxyacyl-CoA dehydratase (3-hydroxybutanoyl-CoA) (mitochondria) (ECOAH1m), EC 4.2.1.150, 4.2.1.17, 4.2.1.55
   (S)-3-hydroxybutanoyl-CoA(4-) ⇌ crotonoyl-CoA(4-) + H2O  (mitochondrion)
   Genes: HGNC:3151 or (HGNC:4801 and HGNC:4803) or HGNC:890

4. 3-hydroxyacyl-CoA dehydrogenase (acetoacetyl-CoA) (mitochondria) (HACD1m), EC 1.1.1.35
   acetoacetyl-CoA(4-) + H+ + NADH(2-) ⇌ (S)-3-hydroxybutanoyl-CoA(4-) + NAD(1-)  (mitochondrion)
   Genes: HGNC:4799 or HGNC:4800 or (HGNC:4801 and HGNC:4803)

5. 3-hydroxyacyl-CoA dehydrogenase (acetoacetyl-CoA) (peroxisome) (HACD1x), EC 1.1.1.35
   acetoacetyl-CoA(4-) + H+ + NADH(2-) ⇌ (S)-3-hydroxybutanoyl-CoA(4-) + NAD(1-)  (peroxisome)
   Genes: HGNC:3247 or HGNC:5213

6. 3-hydroxyacyl-CoA dehydratase (3-hydroxybutanoyl-CoA) (perioxisome) (ECOAH1x), EC 4.2.1.150, 4.2.1.17, 4.2.1.55
   (S)-3-hydroxybutanoyl-CoA(4-) ⇌ crotonoyl-CoA(4-) + H2O  (peroxisome)
   Genes: HGNC:3149 or HGNC:3247

7. L-Tryptophan,tetrahydrobiopterin:oxygen oxidoreductase (5-hydroxylating) (TRPHYDRO2)
   dioxygen + 5,6,7,8-tetrahydrobiopterin + L-tryptophan → 5-hydroxy-L-tryptophan + 4a-hydroxytetrahydrobiopterin  (cytoplasm)
   Genes: HGNC:12008 or HGNC:20692

8. Glutaryl-CoA:(acceptor) 2,3-oxidoreductase (decarboxylating) Fatty acid metabolism EC:1.3.99.7 (r0541)
   glutaryl-CoA(5-) + H+ + coenzyme Q10 → crotonoyl-CoA(4-) + CO2 + ubiquinol-10  (mitochondrion)
   Genes: HGNC:4189

9. RE2443 (RE2443M)
   3-hydroxykynurenine-O-beta-D-glucoside + glutathionate(1-) ⇌ glutathionyl-3-hydroxykynurenine glucoside + H2O  (mitochondrion)
   Genes: HGNC:16906 or HGNC:4643 or HGNC:7061